One subsystem of SRR9222417.asm1 (Gibbons-Lab/2021_microbiome_course_data), a genome-scale metabolic model of an organism or community that the file does not name: 15 reactions and 21 genes.
The model file names no subsystems; reactions are grouped by the subsystem or pathway that their identifiers have in BiGG, VMH, KEGG or MetaCyc, so a group may be only a fragment of its pathway.

- Acetate + ATP <-> Acetyl phosphate + ADP in the cytosol. Acetate kinase (EC 2.7.2.1, 2.7.2.15), encoded by k141_12_8. Rhea 11352, 11353; KEGG R00315; MetaNetX MNXR95269.
- Acetyl-CoA + Phosphate <-> Acetyl phosphate + Coenzyme A in the cytosol. Phosphotransacetylase (EC 2.3.1.8), encoded by k141_19_42 or k141_46_59. Rhea 19521, 19522; KEGG R00230; MetaNetX MNXR103319.
- L-Lactaldehyde + Nicotinamide adenine dinucleotide <-> H+ + Methylglyoxal + Nicotinamide adenine dinucleotide - reduced in the cytosol. Alcohol dehydrogenase (L-lactaldehyde) (EC 1.1.1.21, 1.1.1.6, 1.1.1.78), encoded by k141_84_6. KEGG R02531, R10715; MetaNetX MNXR95715.
- H2O + Methylglyoxal + Nicotinamide adenine dinucleotide -> 2 H+ + Nicotinamide adenine dinucleotide - reduced + Pyruvate in the cytosol. PANO, encoded by k141_83_192.
- D-Lactate + Nicotinamide adenine dinucleotide <-> H+ + Nicotinamide adenine dinucleotide - reduced + Pyruvate in the cytosol. D-lactate dehydrogenase (EC 1.1.1.28), encoded by k141_84_10. Rhea 16369, 16370; KEGG R00704; MetaNetX MNXR101037.
- Coenzyme A + Pyruvate -> Acetyl-CoA + Formate in the cytosol. Pyruvate formate lyase (EC 2.3.1.54), encoded by k141_46_46 or k141_46_47 or k141_91_189 or (k141_46_46 and k141_46_47). Rhea 11844, 11845; KEGG R00212; MetaNetX MNXR102514.
- Acetaldehyde + Coenzyme A + Nicotinamide adenine dinucleotide <-> Acetyl-CoA + H+ + Nicotinamide adenine dinucleotide - reduced in the cytosol. Acetaldehyde dehydrogenase (acetylating) (EC 1.2.1.10), encoded by k141_0_32 or k141_19_74 or k141_78_28. Rhea 23288, 23289; KEGG R00228; MetaNetX MNXR95210.
- Acetate + Succinyl-CoA <-> Acetyl-CoA + Succinate in the cytosol. Succinyl-CoA:acetate CoA transferase (EC 2.8.3.18), no gene assigned. Rhea 35711, 35712; KEGG R10343; MetaNetX MNXR104636.
- Coenzyme A + Flavodoxin (oxidized) - obsolete + H+ + Pyruvate -> Acetyl-CoA + CO2 + Flavodoxin (reduced) - obsolete in the cytosol. Pyruvate flavodoxin oxidoreductase (EC 1.2.7.-, 1.2.7.1), encoded by k141_0_101. KEGG R10866; MetaNetX MNXR102515.
- Acetol cytosol + H+ + Nicotinamide adenine dinucleotide phosphate - reduced -> (S)-Propane-1,2-diol + Nicotinamide adenine dinucleotide phosphate in the cytosol. Aldose reductase (acetol), encoded by k141_19_74 or k141_75_162 or k141_84_19. MetaNetX MNXR95789.
- L-Lactate <-> D-Lactate in the cytosol. Lactate racemase (EC 5.1.2.1), encoded by k141_8_56. Rhea 10960, 10961; KEGG R01450; MetaNetX MNXR101281.
- ATP [cytosol] + H2O [cytosol] + Sodium [cytosol] -> ADP [cytosol] + H+ [cytosol] + Sodium [extracellular space] + Phosphate [cytosol]. Sodium transport out via ABC system (EC 3.6.3.15, 3.6.3.7), encoded by k141_0_156 or k141_76_52. Rhea 14633, 14634; MetaNetX MNXR101802.
- H+ + Oxaloacetate -> CO2 + Pyruvate in the cytosol. Oxaloacetate decarboxylase (EC 1.1.1.38, 1.1.1.40, 4.1.1.3), encoded by k141_16_123 or k141_19_42. Rhea 15641, 15642; KEGG R00217; MetaNetX MNXR102097.
- Acetaldehyde + H+ + Nicotinamide adenine dinucleotide - reduced <-> Ethanol + Nicotinamide adenine dinucleotide in the cytosol. Alcohol dehydrogenase  reverse rxn  acetaldehyde   ethanol (EC 1.1.1.1, 1.1.1.71), encoded by k141_62_66. Rhea 25290, 25291; KEGG R00754; MetaNetX MNXR95725.
- Ethanol + Nicotinamide adenine dinucleotide <-> Acetaldehyde + H+ + Nicotinamide adenine dinucleotide - reduced in the cytosol. Alcohol dehydrogenase (ethanol) (EC 1.1.1.1, 1.1.1.71), encoded by k141_0_32 or k141_19_74 or k141_62_66 or k141_68_40 or k141_78_28. Rhea 25290, 25291; KEGG R00754; MetaNetX MNXR95725.

Subsystem: Pyruvate metabolism